One subsystem of acAMD-2 (celawson87/reverseEcology), a genome-scale metabolic model of an organism or community that the file does not name: 4 reactions and 4 genes.
The model file names no subsystems; reactions are grouped by the subsystem or pathway that their identifiers have in BiGG, VMH, KEGG or MetaCyc, so a group may be only a fragment of its pathway.

1. Sedoheptulose-7-phosphate:D-glyceraldehyde-3-phosphate, EC 2.2.1.1
   Glyceraldehyde3-phosphate + Sedoheptulose7-phosphate <=> ribose-5-phosphate + D-Xylulose5-phosphate  (cytosol)
   Genes: acAMD-2_CDS_305

2. ATP:D-ribose-5-phosphate pyrophosphotransferase, EC 2.7.6.1
   ATP + ribose-5-phosphate <=> AMP + PRPP  (cytosol)
   Genes: acAMD-2_CDS_407

3. D-Ribose-5-phosphate ketol-isomerase, EC 5.3.1.6
   ribose-5-phosphate <=> D-Ribulose5-phosphate  (cytosol)
   Genes: acAMD-2_CDS_732

4. Sedoheptulose-7-phosphate:D-glyceraldehyde-3-phosphate, EC 2.2.1.2
   Glyceraldehyde3-phosphate + Sedoheptulose7-phosphate <=> D-fructose-6-phosphate + D-Erythrose4-phosphate  (cytosol)
   Genes: acAMD-2_CDS_731

Subsystem: Pentose phosphate pathway